L-homoserine biosynthesis in an organism or community that the file does not name
Subsystem of Mada106 (Talon-Jost/SynCom), a genome-scale metabolic model of an organism or community that the file does not name. It holds 4 reactions and 3 genes.

reaction | equation | compartment | EC | gene rule | PMID
ATP:L-aspartate 4-phosphotransferase | ATP + L-Aspartate <-> ADP + 4-Phospho-L-aspartate | cytosol | 2.7.2.4 | gnl_DSMZ_unitig_0_quiver_consensus_2725569_2724358 | -
L-Aspartate-4-semialdehyde:NADP+ oxidoreductase (phosphorylating) | Phosphate + NADP + L-Aspartate4-semialdehyde <-> H+ + NADPH + 4-Phospho-L-aspartate | cytosol | 1.2.1.11 | gnl_DSMZ_unitig_0_quiver_consensus_1946527_1945466 | -
L-Homoserine:NAD+ oxidoreductase | H+ + NADH + L-Aspartate4-semialdehyde -> NAD + L-Homoserine | cytosol | 1.1.1.3 | gnl_DSMZ_unitig_0_quiver_consensus_819846_820877 | -
L-Homoserine:NADP+ oxidoreductase | H+ + NADPH + L-Aspartate4-semialdehyde -> NADP + L-Homoserine | cytosol | 1.1.1.3 | gnl_DSMZ_unitig_0_quiver_consensus_819846_820877 | -